Published model iSB619: Purine synthesis
Organism: Staphylococcus aureus subsp. aureus N315
2 reactions and 2 genes.
The model file names no subsystems; reactions are grouped by the subsystem or pathway that their identifiers have in BiGG, VMH, KEGG or MetaCyc, so a group may be only a fragment of its pathway.

1. phosphoribosylglycinamide synthetase
   ATP + Glycine + 5-Phospho-beta-D-ribosylamine => ADP + N1-(5-Phospho-D-ribosyl)glycinamide + H+ + Phosphate  (cytosol)
   Genes: SA0926

2. phosphoribosylaminoimidazolesuccinocarboxamide synthase
   5-amino-1-(5-phospho-D-ribosyl)imidazole-4-carboxylate + L-Aspartate + ATP <=> (S)-2-[5-Amino-1-(5-phospho-D-ribosyl)imidazole-4-carboxamido]succinate + ADP + H+ + Phosphate  (cytosol)
   Genes: SA0918

Genes: SA0926, SA0918